A KEGG organism pathway
Organism: Bacillus sp. KH172YL63 (Prokaryotes > Bacteria > Bacilli > Bacillus)
Projected from a reference pathway through KEGG orthologs, so not all of it need apply to this organism.
Only part of this genome's gene assignments is listed here.

[Reactions]
D-Xylulose <=> D-Xylulose 5-phosphate. ATP + D-Xylulose <=> ADP + D-Xylulose 5-phosphate (R01639, EC 2.7.1.17). Catalysed by xylulokinase: xylB (KH172YL63_06510).

The pathway described above: Pentose and glucuronate interconversions - Bacillus sp. KH172YL63
KEGG pathway back00040
Class: Metabolism > Carbohydrate metabolism
